BiGGr 562_28394: genome-scale metabolic model of Escherichia coli (genome 562.28394)
A strain model in the BiGGr repository.

The model has 2732 reactions, 1936 metabolites and 1550 genes. Metabolites by compartment: cytosol 1127, periplasm 467, extracellular space 342.
The model file names no subsystems; reactions are grouped by the subsystem or pathway that their identifiers have in BiGG, VMH, KEGG or MetaCyc, so a group may be only a fragment of its pathway.

Subsystems (reactions, genes):
- Reactions with no subsystem: 579, 265
- Exchange and demand reactions: 337, 0
- Transport, Inner Membrane: 301, 280
- Transport, Outer Membrane Porin: 268, 9
- Alternate Carbon Metabolism: 208, 215
- Cofactor and Prosthetic Group Biosynthesis: 145, 132
- Transport: 132, 107
- Nucleotide Salvage Pathway: 128, 84
- Inorganic Ion Transport and Metabolism: 68, 69
- Cell Envelope Biosynthesis: 54, 41
- Oxidative Phosphorylation: 49, 94
- Glycerophospholipid metabolism: 39, 11
- Transport, Outer Membrane: 39, 21
- Arginine and proline metabolism: 38, 40
- Membrane Lipid Metabolism: 29, 10
- Purine and Pyrimidine Biosynthesis: 26, 21
- Tyrosine, Tryptophan, and Phenylalanine Metabolism: 24, 24
- Lipopolysaccharide Biosynthesis / Recycling: 22, 23
- Threonine and Lysine Metabolism: 19, 25
- Glycolysis / Gluconeogenesis: 18, 32
- Glycine and Serine Metabolism: 18, 20
- Valine, leucine, and isoleucine metabolism: 16, 16
- Nitrogen metabolism: 14, 12
- Methionine Metabolism: 14, 10
- Citric Acid Cycle: 12, 21
- Cysteine Metabolism: 12, 20
- Pentose phosphate pathway: 12, 14
- Nucleotide Metabolism: 9, 9
- Pyruvate metabolism: 9, 34
- Methylglyoxal Metabolism: 9, 10
- Alanine and Aspartate Metabolism: 8, 12
- Histidine metabolism: 8, 9
- Metabolite Repair: 8, 2
- Anaplerotic Reactions: 7, 10
- Folate Metabolism: 7, 8
- Cofactor and Prosthetic Group Metabolism: 5, 7
- Glyoxylate Metabolism: 5, 4
- Murein Recycling: 5, 5
- Glutamate metabolism: 4, 6
- Purine metabolism: 3, 2
- Amino Acid Metabolism: 2, 2
- Carbohydrates and related molecules: 2, 4
- Alternate Carbon: 2, 1
- Inorganic polyphosphates metabolism: 1, 3
- Vitamins & Cofactor Biosynthesis: 1, 1
- Nicotinate and nicotinamide metabolism: 1, 2
- Cell Wall/Membrane/Envelope Metabolism: 1, 1
- Folate biosynthesis: 1, 1
- Nucleotides and nucleic acids: 1, 0
- Carbohydrate Metabolism: 1, 1
- Pyrimidine metabolism: 1, 2
- Glycine, serine and threonine metabolism: 1, 1
- Alternate Carbon and Nitrogen source, Amines and Polyamines Metabolism: 1, 1
- Galactose metabolism: 1, 1
- Amino acids and related molecules: 1, 1
- ROS Detoxification: 1, 2
- Other Amino Acid Metabolism: 1, 1
- Biomass and maintenance functions: 1, 0
- Benzoate degradation: 1, 1
- Glutathione metabolism: 1, 1
- Vitamin B6 metabolism: 1, 1

Biomass reaction Biomass reaction: 0.000223 (6R)-10-formyltetrahydrofolate(2-) [cytosol] + 2.6e-05 di-mu-sulfido-diiron(2+) [cytosol] + 0.000223 3-(all-trans-octaprenyl)benzene-1,2-diol [cytosol] + 0.00026 tetra-mu3-sulfido-tetrairon(2+) [cytosol] + 0.513689 L-alanine [cytosol] + 0.000223 (S)-S-adenosyl-L-methionine [cytosol] + 0.295792 L-argininium(1+) [cytosol] + 0.241055 L-asparagine [cytosol] + 0.241055 L-aspartate(1-) [cytosol] + 75.5522 ATP(4-) [cytosol] + 2e-06 biotinate [cytosol] + 0.005205 calcium(2+) [cytosol] + 0.005205 chloride [cytosol] + 0.000576 coenzyme A(4-) [cytosol] + 2.5e-05 cobalt(2+) [cytosol] + 0.133508 CTP(4-) [cytosol] + 0.000709 copper(2+) [cytosol] + 0.09158 L-cysteine zwitterion [cytosol] + 0.026166 dATP(4-) [cytosol] + 0.027017 dCTP(4-) [cytosol] + 0.027017 dGTP(4-) [cytosol] + 0.026166 dTTP(4-) [cytosol] + 0.000223 Flavin adenine dinucleotide oxidized [cytosol] + 0.006715 iron(2+) [cytosol] + 0.007808 iron(3+) [cytosol] + 0.26316 L-glutamine [cytosol] + 0.26316 L-glutamate(1-) [cytosol] + 0.612638 glycine [cytosol] + 0.215096 GTP(4-) [cytosol] + 70.0288 water [cytosol] + 0.094738 L-histidine zwitterion [cytosol] + 0.290529 L-isoleucine zwitterion [cytosol] + 0.195193 potassium(1+) [cytosol] + 0.019456 (KDO)2-lipid IVA(6-) [extracellular space] + 0.450531 L-leucine zwitterion [cytosol] + 0.343161 L-lysinium(1+) [cytosol] + 0.153686 L-methionine [cytosol] + 0.008675 magnesium(2+) [cytosol] + 0.000223 (6R)-5,10-methylenetetrahydrofolate(2-) [cytosol] + 0.000691 manganese(2+) [cytosol] + 7e-06 molybdate [cytosol] + 0.013894 Two disacharide linked murein units, pentapeptide crosslinked tetrapeptide (A2pm->D-ala) (middle of chain) [periplasm] + 0.001831 NAD(1-) [cytosol] + 0.000447 NADP(3-) [cytosol] + 0.013013 ammonium [cytosol] + 0.000323 nickel(2+) [cytosol] + 0.063814 1,2-dihexadecanoyl-sn-glycero-3-phosphoethanolamine zwitterion [periplasm] + 0.075214 Phosphatidylethanolamine (dihexadec-9enoyl, n-C16:1) [periplasm] + 0.185265 L-phenylalanine zwitterion [cytosol] + 0.000223 ferroheme b(2-) [cytosol] + 0.221055 L-proline [cytosol] + 0.000223 pyridoxal 5'-phosphate(2-) [cytosol] + 0.000223 riboflavin [cytosol] + 0.215792 L-serine [cytosol] + 0.000223 siroheme(8-) [cytosol] + 0.004338 sulfate [cytosol] + 9.8e-05 succinyl-CoA(5-) [cytosol] + 0.000223 (6S)-5,6,7,8-tetrahydrofolate(2-) [cytosol] + 0.000223 thiamine(1+) diphosphate(3-) [cytosol] + 0.253687 L-threonine zwitterion [cytosol] + 0.056843 L-tryptophan zwitterion [cytosol] + 0.137896 L-tyrosine [cytosol] + 5.5e-05 ditrans,polycis-undecaprenyl diphosphate(3-) [cytosol] + 0.144104 UTP(4-) [cytosol] + 0.423162 L-valine zwitterion [cytosol] + 0.000341 zinc(2+) [cytosol] => 75.3772 ADP(3-) [cytosol] + 75.3772 hydron [cytosol] + 75.3732 hydrogenphosphate [cytosol] + 0.773903 diphosphate(3-) [cytosol]

Biomass reaction Biomass reaction: 0.000223 (6R)-10-formyltetrahydrofolate(2-) [cytosol] + 0.000223 2-demethylmenaquinol-8 [cytosol] + 2.5e-05 di-mu-sulfido-diiron(2+) [cytosol] + 0.000248 tetra-mu3-sulfido-tetrairon(2+) [cytosol] + 0.000223 5-Methyltetrahydrofolate [cytosol] + 0.000279 acetyl-CoA(4-) [cytosol] + 0.000223 cobamamide [cytosol] + 0.499149 L-alanine [cytosol] + 0.000223 (S)-S-adenosyl-L-methionine [cytosol] + 0.28742 L-argininium(1+) [cytosol] + 0.234232 L-asparagine [cytosol] + 0.234232 L-aspartate(1-) [cytosol] + 75.5522 ATP(4-) [cytosol] + 2e-06 biotinate [cytosol] + 0.004952 calcium(2+) [cytosol] + 0.000223 chorismate(2-) [cytosol] + 0.004952 chloride [cytosol] + 0.002944 Cardiolipin (tetrahexadecanoyl, n-C16:0) [periplasm] + 0.00229 Cardiolipin (tetrahexadec-9-enoyl, n-C16:1) [periplasm] + 0.00118 Cardiolipin (tetraoctadec-11-enoyl, n-C18:1) [periplasm] + 0.000168 coenzyme A(4-) [cytosol] + 2.4e-05 cobalt(2+) [cytosol] + 0.008151 Core oligosaccharide lipid A [extracellular space] + 0.129799 CTP(4-) [cytosol] + 0.000674 copper(2+) [cytosol] + 0.088988 L-cysteine zwitterion [cytosol] + 0.024805 dATP(4-) [cytosol] + 0.025612 dCTP(4-) [cytosol] + 0.025612 dGTP(4-) [cytosol] + 0.024805 dTTP(4-) [cytosol] + 0.000223 enterobactin [cytosol] + 0.000223 Flavin adenine dinucleotide oxidized [cytosol] + 0.006388 iron(2+) [cytosol] + 0.007428 iron(3+) [cytosol] + 0.255712 L-glutamine [cytosol] + 0.255712 L-glutamate(1-) [cytosol] + 0.595297 glycine [cytosol] + 0.154187 Glycogen [cytosol] + 0.000223 glutathionate(1-) [cytosol] + 0.209121 GTP(4-) [cytosol] + 70.0288 water [cytosol] + 0.000223 ferroheme o(2-) [cytosol] + 0.092056 L-histidine zwitterion [cytosol] + 0.282306 L-isoleucine zwitterion [cytosol] + 0.18569 potassium(1+) [cytosol] + 0.437778 L-leucine zwitterion [cytosol] + 3e-06 Lipoate (protein bound) [cytosol] + 0.333448 L-lysinium(1+) [cytosol] + 3.1e-05 malonyl-CoA(5-) [cytosol] + 0.149336 L-methionine [cytosol] + 0.008253 magnesium(2+) [cytosol] + 0.000223 (6R)-5,10-methylenetetrahydrofolate(2-) [cytosol] + 0.000658 manganese(2+) [cytosol] + 7e-06 molybdate [cytosol] + 7e-06 Molybdopterin cytosine dinucleotide [cytosol] + 7e-06 Molybdopterin guanine dinucleotide [cytosol] + 0.000223 menaquinol-8 [cytosol] + 0.001345 Two linked disacharide tripeptide murein units (uncrosslinked, middle of chain) [periplasm] + 0.000605 Two disacharide linked murein units, tripeptide crosslinked tetrapeptide (A2pm->D-ala) (middle of chain) [periplasm] + 0.005381 Two linked disacharide tetrapeptide murein units (uncrosslinked, middle of chain) [periplasm] + 0.005448 Two disacharide linked murein units, tetrapeptide corsslinked tetrapeptide (A2pm->D-ala) (middle of chain) [periplasm] + 0.000673 Three disacharide linked murein units (tetrapeptide crosslinked tetrapeptide (A2pm->D-ala) & tetrapeptide corsslinked tetrapeptide (A2pm->D-ala)) (middle of chain) [periplasm] + 0.001787 NAD(1-) [cytosol] + 4.5e-05 NADH(2-) [cytosol] + 0.000112 NADP(3-) [cytosol] + 0.000335 NADPH(4-) [cytosol] + 0.012379 ammonium [cytosol] + 0.000307 nickel(2+) [cytosol] + 0.044164 1,2-dihexadecanoyl-sn-glycero-3-phosphoethanolamine zwitterion [periplasm] + 0.03435 Phosphatidylethanolamine (dihexadec-9enoyl, n-C16:1) [periplasm] + 0.017704 Phosphatidylethanolamine (dioctadec-11-enoyl, n-C18:1) [periplasm] + 0.010599 Phosphatidylglycerol (dihexadecanoyl, n-C16:0) [periplasm] + 0.008244 Phosphatidylglycerol (dihexadec-9-enoyl, n-C16:1) [periplasm] + 0.004249 Phosphatidylglycerol (dioctadec-11-enoyl, n-C18:1) [periplasm] + 0.180021 L-phenylalanine zwitterion [cytosol] + 0.000223 ferroheme b(2-) [cytosol] + 0.214798 L-proline [cytosol] + 0.03327 1,4-butanediammonium [cytosol] + 0.000223 pyridoxal 5'-phosphate(2-) [cytosol] + 0.000223 ubiquinol-8 [cytosol] + 0.000223 riboflavin [cytosol] + 0.209684 L-serine [cytosol] + 0.000223 siroheme(8-) [cytosol] + 0.004126 sulfate [cytosol] + 0.006744 spermidine(3+) [cytosol] + 9.8e-05 succinyl-CoA(5-) [cytosol] + 0.000223 (6S)-5,6,7,8-tetrahydrofolate(2-) [cytosol] + 0.000223 thiamine(1+) diphosphate(3-) [cytosol] + 0.246506 L-threonine zwitterion [cytosol] + 0.055234 L-tryptophan zwitterion [cytosol] + 0.133993 L-tyrosine [cytosol] + 5.5e-05 ditrans,polycis-undecaprenyl diphosphate(3-) [cytosol] + 0.140101 UTP(4-) [cytosol] + 0.411184 L-valine zwitterion [cytosol] + 0.000324 zinc(2+) [cytosol] => 75.3772 ADP(3-) [cytosol] + 75.3772 hydron [cytosol] + 75.3732 hydrogenphosphate [cytosol] + 0.749831 diphosphate(3-) [cytosol]